Cardiolipin Biosynthesis CL(i-15:0/i-18:0/24:0/a-25:0) (PW551600)

Organism: Mus musculus
Category: Metabolic
Propagated by homology from PW484949

Description:
Cardiolipin (CL) is an important component of the inner mitochondrial membrane where it constitutes about 20% of the total lipid composition. It is essential for the optimal function of numerous enzymes that are involved in mitochondrial energy metabolism (Wikipedia). Cardiolipin biosynthesis occurs mainly in the mitochondria, but there also exists an alternative synthesis route for CDP-diacylglycerol that takes place in the endoplasmic reticulum. This second route may supplement this pathway. All membrane-localized enzymes are coloured dark green in the image. First, dihydroxyacetone phosphate (or glycerone phosphate) from glycolysis is used by the cytosolic enzyme glycerol-3-phosphate dehydrogenase [NAD(+)] to synthesize sn-glycerol 3-phosphate. Second, the mitochondrial outer membrane enzyme glycerol-3-phosphate acyltransferase esterifies an acyl-group to the sn-1 position of sn-glycerol 3-phosphate to form 1-acyl-sn-glycerol 3-phosphate (lysophosphatidic acid or LPA). Third, the enzyme 1-acyl-sn-glycerol-3-phosphate acyltransferase converts LPA into phosphatidic acid (PA or 1,2-diacyl-sn-glycerol 3-phosphate) by esterifying an acyl-group to the sn-2 position of the glycerol backbone. PA is then transferred to the inner mitochondrial membrane to continue cardiolipin synthesis. Fourth, magnesium-dependent phosphatidate cytidylyltransferase catalyzes the conversion of PA into CDP-diacylglycerol. Fifth, CDP-diacylglycerol--glycerol-3-phosphate 3-phosphatidyltransferase synthesizes phosphatidylglycerophosphate (PGP). Sixth, phosphatidylglycerophosphatase and protein-tyrosine phosphatase dephosphorylates PGP to form phosphatidylglycerol (PG). Last, cardiolipin synthase catalyzes the synthesis of cardiolipin by transferring a phosphatidyl group from a second CDP-diacylglycerol to PG. It requires a divalent metal cation cofactor.

Reactions among these elements:
1. Dihydroxyacetone phosphate + NADH => Glycerol 3-phosphate + NAD; enzyme: Glycerol-3-phosphate dehydrogenase [NAD(+)], cytoplasmic (Gpd1)
2. Isopentadecanoyl-CoA + Glycerol 3-phosphate => Coenzyme A + LysoPA(i-15:0/0:0); enzyme: Glycerol-3-phosphate acyltransferase

Proteins:
Glycerol-3-phosphate dehydrogenase [NAD(+)], cytoplasmic (Gpd1, P13707); Glycerol-3-phosphate dehydrogenase [NAD(+)], cytoplasmic (Gpd1, Q5DTS5); 1-Acyl-sn-glycerol-3-phosphate acyltransferase epsilon (Agpat5, Q9D1E8); 1-acyl-sn-glycerol-3-phosphate acyltransferase epsilon (Agpat5, Q8CGN6); Phosphatidate cytidylyltransferase 2 (Cds2, Q99L43); Phosphatidate cytidylyltransferase 2 (Cds2, Q6NSU1); CDP-diacylglycerol--glycerol-3-phosphate 3-phosphatidyltransferase, mitochondrial (Pgs1, Q8BHF7); CDP-diacylglycerol--glycerol-3-phosphate 3-phosphatidyltransferase, mitochondrial (Pgs1, Q8R4R7); Phosphatidylglycerophosphatase and protein-tyrosine phosphatase 1 (Ptpmt1, Q66GT5); Phosphatidylglycerophosphatase and protein-tyrosine phosphatase 1 (Ptpmt1, Q9D622); Glycerol-3-phosphate acyltransferase; Cardiolipin synthase

Genes in the diagram:
Gpam, Crls1

Metabolites:
CDP-DG(i-15:0/i-18:0); Coenzyme A; Cytidine monophosphate; Cytidine triphosphate; Dihydroxyacetone phosphate; Glycerol 3-phosphate; Hydrogen Ion; Isooctadecanoyl-CoA; Isopentadecanoyl-CoA; LysoPA(i-15:0/0:0); NAD; NADH; PG(16:0/16:0); Phosphate; Pyrophosphate; Water